Nitrotoluene degradation - Sinorhizobium meliloti RMO17
KEGG pathway smer00633
Organism: Sinorhizobium meliloti RMO17 (Prokaryotes > Bacteria > Alphaproteobacteria > Sinorhizobium)
The steps and any description are KEGG's general ones. This genome's genes are matched to them by orthology.
Class: Metabolism > Xenobiotics biodegradation and metabolism

## Reactions
* Trinitrotoluene => 4-Hydroxylamino-2,6-dinitrotoluene. Trinitrotoluene + 2 NADPH + 2 H+ <=> 4-Hydroxylamino-2,6-dinitrotoluene + 2 NADP+ + H2O (R08014, EC 1.-.-.-). Catalysed by N-ethylmaleimide reductase: DU99_08195, DU99_21620.
* Trinitrotoluene => 4-Hydroxylamino-2,6-dinitrotoluene. Trinitrotoluene + 2 NADH + 2 H+ <=> 4-Hydroxylamino-2,6-dinitrotoluene + 2 NAD+ + H2O (R08017, EC 1.-.-.-). Catalysed by N-ethylmaleimide reductase: DU99_08195, DU99_21620.
* Trinitrotoluene => 2-Hydroxylamino-4,6-dinitrotoluene. Trinitrotoluene + 2 NADH + 2 H+ <=> 2-Hydroxylamino-4,6-dinitrotoluene + 2 NAD+ + H2O (R08042, EC 1.-.-.-). Catalysed by N-ethylmaleimide reductase: DU99_08195, DU99_21620.
